One subsystem of AGORA2 Enterococcus faecalis TX0043, a genome-scale metabolic model of Enterococcus faecalis TX0043, version 2.01: 5 reactions and 10 genes.

1. O-Acylcarnitine acylhydrolase
   H2O + O-Acylcarnitine ⇌ R total + L-Carnitine + H+  (cytosol)
   Genes: WP_002355326.1 or HMPREF9503_RS05270

2. Acetyl Coenzyme A Carboxylase, EC 6.4.1.2
   Acetyl-CoA + ATP + Bicarbonate → ADP + H+ + Malonyl-CoA + phosphate  (cytosol)
   Genes: HMPREF9503_RS14835

3. Malonyl Coenzyme A-Acp Transacylase, EC 2.3.1.85
   acyl carrier protein + Malonyl-CoA ⇌ CoA + Malonyl-[acyl-carrier protein]  (cytosol)
   Genes: HMPREF9503_RS07740 or WP_002378665.1

4. Acetyl Coenzyme A Acp Transacylase, EC 2.3.1.38
   acyl carrier protein + Acetyl-CoA ⇌ Acetyl-ACP + CoA  (cytosol)
   Genes: HMPREF9503_RS07725 and (HMPREF9503_RS05665 or HMPREF9503_RS07750)

5. Palmitoyl-CoA:retinol O-acyltransferase
   O2 + Palmitoyl-CoA (n-C16:0CoA) + All-trans-Retinol → Retinyl Palmitate + CoA + H2O  (cytosol)
   Genes: HMPREF9503_RS14270 or WP_002355836.1

Genes: WP_002355326.1, HMPREF9503_RS05270, HMPREF9503_RS14835, HMPREF9503_RS07725, HMPREF9503_RS05665, HMPREF9503_RS07750, HMPREF9503_RS07740, WP_002378665.1, HMPREF9503_RS14270, WP_002355836.1

Subsystem: Fatty acid oxidation